1091045.3 (emmamglass/PATHGENN): Citrate cycle (TCA cycle)
Organism: Cutibacterium acnes subsp. defendens ATCC 11828
12 reactions and 20 genes.
The model file names no subsystems; reactions are grouped by the subsystem or pathway that their identifiers have in BiGG, VMH, KEGG or MetaCyc, so a group may be only a fragment of its pathway.
The model names genes by KEGG entries, such as caba:SBC2_75270. These are probably homologs, not this organism's own genes.

reaction | equation | compartment | EC | gene rule | PMID
Complex_II | Succinate + Q ⇌ QH2 + Fumarate | cytosol | 1.3.5.1 | caba:SBC2_75270 or pak:HMPREF0675_4492 or tdf:H9L22_16675 or pad:TIIST44_09880 or pad:TIIST44_09890 or pad:TIIST44_09885 or pad:TIIST44_00165 or xya:ET471_09525 or pad:TIIST44_00160 | -
Fumarate Hydratase | L-Malate ⇌ H2O + Fumarate | cytosol | 4.2.1.2 | pad:TIIST44_04280 | -
Succinate Thiokinase | ATP + CoA + Succinate ⇌ ADP + Phosphate + Succinyl-CoA | cytosol | 6.2.1.5 | pad:TIIST44_01590 or pad:TIIST44_01595 | -
2-oxoacid dehydrogenase family protein | Succinyl-CoA + Dihydrolipoamide-E ⇌ S-Succinyldihydrolipoamide-E + CoA | cytosol | 2.3.1.61 | pad:TIIST44_10990 | -
2-oxoglutarate dehydrogenase E1 component, putative / oxoglutarate decarboxylase, putative / alpha-ketoglutaric dehydrogenase, putative | 3-Carboxy-1-hydroxypropyl-ThPP + Enzyme N6-(lipoyl)lysine ⇌ S-Succinyldihydrolipoamide-E + TPP | cytosol | 1.2.4.2 | pac:PPA1261 | -
2-Oxoglutarate Dehydrogenase E1 Component, Putative / Oxoglutarate Decarboxylase, Putative / Alpha-Ketoglutaric Dehydrogenase, Putative | 2-Oxoglutarate + TPP + H+ → 3-Carboxy-1-hydroxypropyl-ThPP + CO2 | cytosol | 1.2.4.2 | pac:PPA1261 | -
Malate Dehydrogenase (Nad) | NAD + L-Malate ⇌ NADH + Oxaloacetate + H+ | cytosol | 1.1.1.299, 1.1.1.37 | pad:TIIST44_01520 | -
Citrate Synthase | H2O + Acetyl-CoA + Oxaloacetate → Citrate + CoA + H+ | cytosol | 2.3.3.1, 2.3.3.16, 2.3.3.3 | pac:PPA1423 or pad:TIIST44_04175 | -
Aconitate Hydratase | Citrate ⇌ H2O + cis-Aconitate | cytosol | 4.2.1.3, 4.2.1.4 | pad:TIIST44_09315 or hyf:DTO96_101282 | -
Aconitate Hydratase, Cytoplasmic, Putative / Citrate Hydro-Lyase/Aconitase, Putative | cis-Aconitate + H2O ⇌ Isocitrate | cytosol | 4.2.1.3 | pad:TIIST44_09315 or hyf:DTO96_101282 | -
Isocitrate:Nadp+ Oxidoreductase | Isocitrate + NADP ⇌ NADPH + H+ + Oxalosuccinate | cytosol | 1.1.1.42 | pad:TIIST44_01510 | -
IDH (ambiguous) | Oxalosuccinate + H+ → CO2 + 2-Oxoglutarate | cytosol | 1.1.1.42, 4.1.1.- | pad:TIIST44_01510 | -